Path2Models BMID000000140421: Ascorbate and aldarate metabolism
Organism: Acidithiobacillus ferrooxidans (strain ATCC 53993)
4 reactions and 4 genes.
The model assigns no subsystems; reactions are grouped by the KEGG pathway of their KEGG reaction, so a group may be only a fragment of its pathway. Arrows are two-way because the pipeline did not curate directions.

- H2O + NADP(+) + 2,5-dioxopentanoate ⇌ 2 H(+) + 2-oxoglutarate + NADPH in the intracellular. 2,5-dioxopentanoate:NADP+ 5-oxidoreductase (EC 1.2.1.-, 1.2.1.26, 1.2.1.3), encoded by Lferr_1790.
- ascorbate + Protein N(pi)-phospho-L-histidine ⇌ Protein histidine + L-ascorbate-6-phosphate in the intracellular. R07671 (EC 2.7.1.69), encoded by Lferr_2628.
- H2O + UDP-D-glucose(2-) + 2 NAD(+) ⇌ 3 H(+) + 2 NADH(2-) + UDP-alpha-D-glucuronate(3-) in the intracellular. UDP-glucose:NAD+ 6-oxidoreductase (EC 1.1.1.22), encoded by Lferr_0769 or MetaCyc_GHE0_784_MONOMER.
- 3 H(+) + NADH(2-) + D-glucarate ⇌ D-glucurono-6,3-lactone + 2 H2O + NAD(+) in the intracellular. D-Glucuronolactone:NAD+ oxidoreductase (EC 1.2.1.3), encoded by Lferr_1790.